# Base excision repair - Cardinium endosymbiont of Oedothorax gibbosus
KEGG pathway ceng03410
Organism: Cardinium endosymbiont of Oedothorax gibbosus (Prokaryotes > Bacteria > Bacteroidota > Cardinium)
Genes are placed on KEGG's reference pathway by orthology. The organism may not use every step.
Only part of this genome's gene assignments is listed here.
Class: Genetic Information Processing > Replication and repair

[Genes]
- nfo (CAOE_0948): Endonuclease 4 [K01151; EC 3.1.21.2]
- ligA (CAOE_0258): DNA ligase [K01972; EC 6.5.1.2]
- polA (CAOE_0130): DNA polymerase I [K02335; EC 2.7.7.7]
- mutY (CAOE_0330): Adenine DNA glycosylase [K03575; EC 3.2.2.31]
- ung (CAOE_0890): Uracil-DNA glycosylase [K03648; EC 3.2.2.27]
- recJ (CAOE_0622): single-stranded-DNA-specific exonuclease [K07462; EC 3.1.-.-]
- nth (CAOE_0714): Endonuclease III [K10773; EC 3.2.2.-, 4.2.99.18]
